Streptomycin biosynthesis in Bifidobacterium bifidum
Subsystem of Bifidobacterium_bifidum (ChildrenGutMicrobialGEMs), a genome-scale metabolic model of Bifidobacterium bifidum. It holds 5 reactions.

1. dTTP:alpha-D-glucose-1-phosphate thymidylyltransferase (rxn01675), EC 2.7.7.24
   TTP + Glucose-1-phosphate ⇌ dTDPglucose + PPi  (cyrosol)

2. dTDPglucose 4,6-hydro-lyase (rxn01997), EC 4.2.1.46
   dTDPglucose → H2O + dTDP-4-oxo-6-deoxy-D-glucose  (cyrosol)

3. dTDP-4-dehydro-6-deoxy-D-glucose 3,5-epimerase (rxn02000), EC 5.1.3.13
   dTDP-4-oxo-6-deoxy-D-glucose ⇌ dTDP-4-oxo-L-rhamnose  (cyrosol)

4. dTDP-6-deoxy-L-mannose:NADP+ 4-oxidoreductase (rxn02003), EC 1.1.1.133
   NADP + dTDP-rhamnose ⇌ H+ + NADPH + dTDP-4-oxo-L-rhamnose  (cyrosol)

5. 1D-myo-Inositol 3-phosphate phosphahydrolase (rxn00883), EC 3.1.3.25
   H2O + Inositol 3-phosphate → H+ + Phosphate + L-Inositol  (cyrosol)